Reactions with no subsystem in an organism or community that the file does not name (part 79 of 453)
Subsystem of ATLASmodel_new (apachecolab/GEM-Generation-Pipeline), a genome-scale metabolic model of an organism or community that the file does not name. It holds 133845 reactions.

16925. R11879
   Oxygen + 5-Guanidino-2-oxopentanoate + Sulfoacetate <=> CO2 + Glyoxylate + Sulfite + 4-Guanidinobutanoate

16926. R9891
   Glyoxylate + Ethylamine + FADH2 <=> H2O + FAD + N-Ethylglycine

16927. R7534
   H2O + NADP+|NADP|Nicotinamideadenine dinucleotide phosphate|beta-Nicotinamideadenine dinucleotide phosphate|TPN|Triphosphopyridinenucleotide| + N,N-Diethylglycine <=> NADPH + H+ + Acetaldehyde + N-Ethylglycine

16928. R2546
   NADPH + H+ + Echitovenine <=> NADP+|NADP|Nicotinamideadenine dinucleotide phosphate|beta-Nicotinamideadenine dinucleotide phosphate|TPN|Triphosphopyridinenucleotide| + Acetaldehyde + Minovincinine

16929. R1756
   H2O + NADP+|NADP|Nicotinamideadenine dinucleotide phosphate|beta-Nicotinamideadenine dinucleotide phosphate|TPN|Triphosphopyridinenucleotide| + (Z)-2-Methyl-5-isopropylhexa-2,5-dienal <=> NADPH + H+ + trans-2-Methyl-5-isopropylhexa-2,5-dienoic acid

16930. R14697
   H2O + NADP+|NADP|Nicotinamideadenine dinucleotide phosphate|beta-Nicotinamideadenine dinucleotide phosphate|TPN|Triphosphopyridinenucleotide| + trans-2-Methyl-5-isopropylhexa-2,5-dienoic acid <=> NADPH + Oxygen + H+ + (Z)-2-Methyl-5-isopropylhexa-2,5-dienal

16931. R17026
   H2O + NAD+|NAD|Nicotinamideadenine dinucleotide|DPN|Diphosphopyridinenucleotide|Nadide| + trans-2-Methyl-5-isopropylhexa-2,5-dienoic acid <=> NADH|DPNH|Reducednicotinamide adenine dinucleotide| + Oxygen + H+ + (Z)-2-Methyl-5-isopropylhexa-2,5-dienal

16932. R11543
   NADH|DPNH|Reducednicotinamide adenine dinucleotide| + Oxygen + H+ + (2R,3R)-3-Methylornithine <=> H2O + NAD+|NAD|Nicotinamideadenine dinucleotide|DPN|Diphosphopyridinenucleotide|Nadide| + Formaldehyde + L-Ornithine

16933. R11544
   NADH|DPNH|Reducednicotinamide adenine dinucleotide| + Oxygen + H+ + (2R,3R)-3-Methylornithine <=> H2O + NAD+|NAD|Nicotinamideadenine dinucleotide|DPN|Diphosphopyridinenucleotide|Nadide| + D-2-Aminobutyrate + Aminoacetaldehyde

16934. R9677
   Oxygen + D-2-Aminobutyrate <=> Hydrogen peroxide|H2O2|Oxydol| + 2-Aminobut-2-enoate

16935. R11040
   Oxygen + 2-Aminobut-2-enoate <=> Acetaldehyde + Oxamate

16936. R10082
   FADH2 + Oxamate + 2-Aminomalonate semialdehyde <=> H2O + FAD + 3-(Carboxycarbonylamino)-L-alanine

16937. R130089
   H2O + 3-(Carboxycarbonylamino)-L-alanine <=> Oxalate + 3-Amino-L-alanine

16938. R11088
   Oxygen + Dihydroxyfumarate <=> 2 Oxalate

16939. R11116
   Oxygen + 2-Hydroxy-3-(4-hydroxyphenyl)propenoate <=> Oxalate + 4-Hydroxybenzaldehyde

16940. R11855
   Oxygen + Oxomalonate + Sulfoacetate <=> CO2 + Glyoxylate + Sulfite + Oxalate

16941. R11921
   Oxygen + Oxomalonate + Alkanesulfonate <=> CO2 + Aldehyde + Sulfite + Oxalate

16942. R11987
   Oxygen + Oxomalonate + L-Homocysteic acid <=> CO2 + Sulfite + Oxalate + L-Aspartate 4-semialdehyde

16943. R12053
   Oxygen + Oxomalonate + (R)-2,3-Dihydroxypropane-1-sulfonate <=> CO2 + Sulfite + Oxalate + D-Glyceraldehyde

16944. R12185
   Oxygen + Taurine + Oxomalonate <=> CO2 + Sulfite + Oxalate + Aminoacetaldehyde

16945. R12251
   Oxygen + L-Cysteate + Oxomalonate <=> CO2 + Sulfite + Oxalate + 2-Aminomalonate semialdehyde

16946. R12383
   Oxygen + Oxomalonate + 3-Aminopropanesulfonate <=> CO2 + Sulfite + Oxalate + 3-Aminopropanal

16947. R12449
   Oxygen + Oxomalonate + 2-Hydroxyethanesulfonate <=> CO2 + Sulfite + Oxalate + Glycolaldehyde

16948. R14292
   NADPH + Oxygen + Glyoxylate + H+ <=> H2O + NADP+|NADP|Nicotinamideadenine dinucleotide phosphate|beta-Nicotinamideadenine dinucleotide phosphate|TPN|Triphosphopyridinenucleotide| + Oxalate

16949. R16285
   NADH|DPNH|Reducednicotinamide adenine dinucleotide| + Oxygen + Glyoxylate + H+ <=> H2O + NAD+|NAD|Nicotinamideadenine dinucleotide|DPN|Diphosphopyridinenucleotide|Nadide| + Oxalate

16950. R17119
   NADPH + Oxygen + H+ + Oxomalonate <=> H2O + NADP+|NADP|Nicotinamideadenine dinucleotide phosphate|beta-Nicotinamideadenine dinucleotide phosphate|TPN|Triphosphopyridinenucleotide| + CO2 + Oxalate

16951. R17243
   NADH|DPNH|Reducednicotinamide adenine dinucleotide| + Oxygen + H+ + Oxomalonate <=> H2O + NAD+|NAD|Nicotinamideadenine dinucleotide|DPN|Diphosphopyridinenucleotide|Nadide| + CO2 + Oxalate

16952. R17815
   2 NADPH + Oxygen + H+ + O-Oxalylhomoserine <=> H2O + 2 NADP+|NADP|Nicotinamideadenine dinucleotide phosphate|beta-Nicotinamideadenine dinucleotide phosphate|TPN|Triphosphopyridinenucleotide| + Oxalate + L-Homoserine

16953. R18884
   2 NADPH + Oxygen + H+ + 2-Oxo-3-(5-oxofuran-2-ylidene)propanoate <=> H2O + 2 NADP+|NADP|Nicotinamideadenine dinucleotide phosphate|beta-Nicotinamideadenine dinucleotide phosphate|TPN|Triphosphopyridinenucleotide| + Oxalate + Protoanemonin

16954. R18995
   2 NADPH + Oxygen + H+ + Oxomalonate <=> H2O + 2 NADP+|NADP|Nicotinamideadenine dinucleotide phosphate|beta-Nicotinamideadenine dinucleotide phosphate|TPN|Triphosphopyridinenucleotide| + Formate + Oxalate

16955. R19030
   2 NADPH + Oxygen + H+ + Oxalate <=> H2O + 2 NADP+|NADP|Nicotinamideadenine dinucleotide phosphate|beta-Nicotinamideadenine dinucleotide phosphate|TPN|Triphosphopyridinenucleotide| + Formate + HCO3-|Bicarbonate|Hydrogencarbonate|Acidcarbonate|

16956. R18990
   2 NADPH + Oxygen + H+ + Acrylic acid <=> H2O + 2 NADP+|NADP|Nicotinamideadenine dinucleotide phosphate|beta-Nicotinamideadenine dinucleotide phosphate|TPN|Triphosphopyridinenucleotide| + HCO3-|Bicarbonate|Hydrogencarbonate|Acidcarbonate| + Ethylene

16957. R18994
   2 NADPH + Oxygen + H+ + Oxomalonate <=> H2O + 2 NADP+|NADP|Nicotinamideadenine dinucleotide phosphate|beta-Nicotinamideadenine dinucleotide phosphate|TPN|Triphosphopyridinenucleotide| + Glyoxylate + HCO3-|Bicarbonate|Hydrogencarbonate|Acidcarbonate|

16958. R19007
   2 NADPH + Oxygen + H+ + 2,5-Dioxopentanoate <=> H2O + 2 NADP+|NADP|Nicotinamideadenine dinucleotide phosphate|beta-Nicotinamideadenine dinucleotide phosphate|TPN|Triphosphopyridinenucleotide| + HCO3-|Bicarbonate|Hydrogencarbonate|Acidcarbonate| + Succinic aldehyde

16959. R11632
   NADH|DPNH|Reducednicotinamide adenine dinucleotide| + Oxygen + H+ + 4-Trimethylammoniobutanal <=> H2O + NAD+|NAD|Nicotinamideadenine dinucleotide|DPN|Diphosphopyridinenucleotide|Nadide| + Trimethylamine + Succinic aldehyde

16960. R15984
   NADH|DPNH|Reducednicotinamide adenine dinucleotide| + Oxygen + H+ + Succinic aldehyde <=> H2O + NAD+|NAD|Nicotinamideadenine dinucleotide|DPN|Diphosphopyridinenucleotide|Nadide| + Succinate semialdehyde

16961. R16533
   NADH|DPNH|Reducednicotinamide adenine dinucleotide| + Oxygen + H+ + Succinate semialdehyde <=> H2O + NAD+|NAD|Nicotinamideadenine dinucleotide|DPN|Diphosphopyridinenucleotide|Nadide| + Succinate

16962. R11547
   NADH|DPNH|Reducednicotinamide adenine dinucleotide| + Oxygen + H+ + Lauryltrimethylaminium bromide <=> H2O + NAD+|NAD|Nicotinamideadenine dinucleotide|DPN|Diphosphopyridinenucleotide|Nadide| + Trimethylamine + Dodecylaldehyde

16963. R10997
   Oxygen + (6Z)-Octadecenoic acid <=> Dodecylaldehyde + Adipate semialdehyde

16964. R131978
   (3R)-3-Hydroxytetradecanoyl-[acyl-carrier protein] <=> Dodecylaldehyde + Acetyl-[acyl-carrier protein]

16965. R131981
   (S)-3-Hydroxytetradecanoyl-CoA <=> Acetyl-CoA|Acetylcoenzyme A| + Dodecylaldehyde

16966. R27808
   CoA|CoenzymeA|CoA-SH| + Cortancyl <=> Acetyl-CoA|Acetylcoenzyme A| + Prednisone

16967. R27810
   CoA|CoenzymeA|CoA-SH| + 11beta,21-Dihydroxypregn-4-ene-3,20-dione 21-acetate <=> Acetyl-CoA|Acetylcoenzyme A| + Corticosterone

16968. R16826
   NADH|DPNH|Reducednicotinamide adenine dinucleotide| + Oxygen + H+ + Corticosterone <=> H2O + NAD+|NAD|Nicotinamideadenine dinucleotide|DPN|Diphosphopyridinenucleotide|Nadide| + Cortisol

16969. R11548
   NADH|DPNH|Reducednicotinamide adenine dinucleotide| + Oxygen + H+ + Festuclavine <=> H2O + NAD+|NAD|Nicotinamideadenine dinucleotide|DPN|Diphosphopyridinenucleotide|Nadide| + Formaldehyde + 6-Methylergoline

16970. R11552
   NADH|DPNH|Reducednicotinamide adenine dinucleotide| + Oxygen + H+ + 2-Benzylmalic acid <=> H2O + NAD+|NAD|Nicotinamideadenine dinucleotide|DPN|Diphosphopyridinenucleotide|Nadide| + Glyoxylate + Phenyllactate

16971. R11556
   NADH|DPNH|Reducednicotinamide adenine dinucleotide| + Oxygen + H+ + Eleutheroside A <=> H2O + NAD+|NAD|Nicotinamideadenine dinucleotide|DPN|Diphosphopyridinenucleotide|Nadide| + Acetaldehyde + Cholesteryl-beta-D-glucoside

16972. R42434
   UDP-glucose + Cholesterol <=> UDP + Cholesteryl-beta-D-glucoside

16973. R42915
   Cholesterol + ADP-glucose <=> ADP + Cholesteryl-beta-D-glucoside

16974. R43624
   GDP-mannose + Cholesterol <=> GDP + Cholesteryl-beta-D-glucoside

16975. R44084
   Cholesterol + CDP-glucose <=> CDP + Cholesteryl-beta-D-glucoside

16976. R43888
   CDP + Delphinidin 3-O-(6''-O-malonyl)-beta-glucoside-3'-O-beta-glucoside <=> CDP-glucose + Delphinidin 3-O-(6''-O-malonyl)-beta-D-glucoside

16977. R35458
   Malonyl-[acyl-carrier protein] + Delphinidin 3-O-(6''-O-malonyl)-beta-D-glucoside <=> Thiol + Delphinidin 3-O-3'',6''-O-dimalonylglucoside

16978. R38810
   Flavonol 3-O-D-galactoside + Delphinidin 3-O-3'',6''-O-dimalonylglucoside <=> Flavonol 3-O-(6-O-malonyl-beta-D-glucoside) + Delphinidin 3-O-(6''-O-malonyl)-beta-D-glucoside

16979. R35472
   Malonyl-[acyl-carrier protein] + Delphinidin 3-O-glucoside <=> Thiol + Delphinidin 3-O-(6''-O-malonyl)-beta-D-glucoside

16980. R38812
   Flavonol 3-O-D-galactoside + Delphinidin 3-O-(6''-O-malonyl)-beta-D-glucoside <=> Flavonol 3-O-(6-O-malonyl-beta-D-glucoside) + Delphinidin 3-O-glucoside

16981. R38808
   Flavonol 3-O-D-galactoside + Pelargonidin 3-O-3'',6''-O-dimalonylglucoside <=> Flavonol 3-O-(6-O-malonyl-beta-D-glucoside) + Pelargonidin 3-O-(6-O-malonyl-beta-D-glucoside)

16982. R18295
   2 NADPH + Oxygen + H+ + Pelargonidin 3-O-(6-O-malonyl-beta-D-glucoside) <=> H2O + 2 NADP+|NADP|Nicotinamideadenine dinucleotide phosphate|beta-Nicotinamideadenine dinucleotide phosphate|TPN|Triphosphopyridinenucleotide| + Malonate + Pelargonidin 3-O-glucoside

16983. R17966
   2 NADPH + Oxygen + H+ + Apigenin 7-(6''-malonylglucoside) <=> H2O + 2 NADP+|NADP|Nicotinamideadenine dinucleotide phosphate|beta-Nicotinamideadenine dinucleotide phosphate|TPN|Triphosphopyridinenucleotide| + Malonate + Apigenin 7-O-beta-D-glucoside

16984. R6324
   NADPH + H+ + Apigenin 7-O-beta-D-glucoside <=> NADP+|NADP|Nicotinamideadenine dinucleotide phosphate|beta-Nicotinamideadenine dinucleotide phosphate|TPN|Triphosphopyridinenucleotide| + Naringenin 7-O-beta-D-glucoside

16985. R1765
   H2O + NADP+|NADP|Nicotinamideadenine dinucleotide phosphate|beta-Nicotinamideadenine dinucleotide phosphate|TPN|Triphosphopyridinenucleotide| + 2-Hydroxy-5-methyl-cis,cis-muconic semialdehyde <=> NADPH + H+ + 2-Hydroxy-5-methyl-cis,cis-muconate

16986. R12936
   NADPH + Oxygen + H+ + 2-Hydroxy-5-methyl-cis,cis-muconic semialdehyde <=> H2O + NADP+|NADP|Nicotinamideadenine dinucleotide phosphate|beta-Nicotinamideadenine dinucleotide phosphate|TPN|Triphosphopyridinenucleotide| + 2-Hydroxy-5-methyl-cis,cis-muconate

16987. R15046
   NADH|DPNH|Reducednicotinamide adenine dinucleotide| + Oxygen + H+ + 2-Hydroxy-5-methyl-cis,cis-muconic semialdehyde <=> H2O + NAD+|NAD|Nicotinamideadenine dinucleotide|DPN|Diphosphopyridinenucleotide|Nadide| + 2-Hydroxy-5-methyl-cis,cis-muconate

16988. R11557
   NADH|DPNH|Reducednicotinamide adenine dinucleotide| + Oxygen + H+ + N6-Dimethyladenine in rRNA <=> H2O + NAD+|NAD|Nicotinamideadenine dinucleotide|DPN|Diphosphopyridinenucleotide|Nadide| + Formaldehyde + rRNA containing N6-methyladenine

16989. R11560
   NADH|DPNH|Reducednicotinamide adenine dinucleotide| + Oxygen + H+ + C20821 <=> H2O + NAD+|NAD|Nicotinamideadenine dinucleotide|DPN|Diphosphopyridinenucleotide|Nadide| + Formaldehyde + (5R)-Carbapen-2-em-3-carboxylate

16990. R11561
   NADH|DPNH|Reducednicotinamide adenine dinucleotide| + Oxygen + H+ + Isovalerylcarnitine <=> H2O + NAD+|NAD|Nicotinamideadenine dinucleotide|DPN|Diphosphopyridinenucleotide|Nadide| + Formaldehyde + O-Butanoylcarnitine

16991. R19283
   2 NADPH + Oxygen + H+ + O-Butanoylcarnitine <=> H2O + 2 NADP+|NADP|Nicotinamideadenine dinucleotide phosphate|beta-Nicotinamideadenine dinucleotide phosphate|TPN|Triphosphopyridinenucleotide| + Butanoic acid + L-Carnitine

16992. R14322
   NADPH + Oxygen + H+ + Butanoic acid <=> H2O + NADP+|NADP|Nicotinamideadenine dinucleotide phosphate|beta-Nicotinamideadenine dinucleotide phosphate|TPN|Triphosphopyridinenucleotide| + (R)-3-Hydroxybutanoate

16993. R1966
   H2O + NADP+|NADP|Nicotinamideadenine dinucleotide phosphate|beta-Nicotinamideadenine dinucleotide phosphate|TPN|Triphosphopyridinenucleotide| + 8-Epiiridotrial glucoside <=> NADPH + H+ + 7-Deoxyloganate

16994. R9350
   Oxygen + 7-Deoxyloganate <=> Hydrogen peroxide|H2O2|Oxydol| + 10-Deoxygeniposidic acid

16995. R9259
   Oxygen + (9Z)-(7S,8S)-Dihydroxyoctadecenoic acid <=> Hydrogen peroxide|H2O2|Oxydol| + (7S,8S)-DiHODE

16996. R9260
   Oxygen + (7S,8S)-DiHODE <=> Hydrogen peroxide|H2O2|Oxydol| + (9Z,12Z,15Z)-(7S,8S)-Dihydroxyoctadeca-9,12,15-trienoic acid

16997. R9261
   Oxygen + Dihydroergotamine <=> Hydrogen peroxide|H2O2|Oxydol| + Ergotamine

16998. R9263
   Oxygen + Hydrocodone <=> Hydrogen peroxide|H2O2|Oxydol| + Codeinone

16999. R9264
   Oxygen + Medroxyprogesterone acetate <=> Hydrogen peroxide|H2O2|Oxydol| + Megestrol acetate

17000. R9265
   Oxygen + Cortisone acetate <=> Hydrogen peroxide|H2O2|Oxydol| + Cortancyl

17001. R2620
   NADPH + H+ + Cortancyl <=> NADP+|NADP|Nicotinamideadenine dinucleotide phosphate|beta-Nicotinamideadenine dinucleotide phosphate|TPN|Triphosphopyridinenucleotide| + Acetaldehyde + Prednisone

17002. R6655
   NADPH + H+ + Prednisone <=> NADP+|NADP|Nicotinamideadenine dinucleotide phosphate|beta-Nicotinamideadenine dinucleotide phosphate|TPN|Triphosphopyridinenucleotide| + Cortisone

17003. R1967
   H2O + NADP+|NADP|Nicotinamideadenine dinucleotide phosphate|beta-Nicotinamideadenine dinucleotide phosphate|TPN|Triphosphopyridinenucleotide| + Tarennoside <=> NADPH + H+ + Geniposidic acid

17004. R13411
   NADPH + Oxygen + H+ + Tarennoside <=> H2O + NADP+|NADP|Nicotinamideadenine dinucleotide phosphate|beta-Nicotinamideadenine dinucleotide phosphate|TPN|Triphosphopyridinenucleotide| + Geniposidic acid

17005. R1968
   H2O + NADP+|NADP|Nicotinamideadenine dinucleotide phosphate|beta-Nicotinamideadenine dinucleotide phosphate|TPN|Triphosphopyridinenucleotide| + Gibberellin A14 aldehyde <=> NADPH + H+ + Gibberellin A14

17006. R14170
   NADPH + Oxygen + H+ + Gibberellin A12 <=> H2O + NADP+|NADP|Nicotinamideadenine dinucleotide phosphate|beta-Nicotinamideadenine dinucleotide phosphate|TPN|Triphosphopyridinenucleotide| + Gibberellin A14

17007. R1969
   H2O + NADP+|NADP|Nicotinamideadenine dinucleotide phosphate|beta-Nicotinamideadenine dinucleotide phosphate|TPN|Triphosphopyridinenucleotide| + Kaur-16-en-18-al <=> NADPH + H+ + Kaur-16-en-18-oic acid

17008. R14626
   NADPH + Oxygen + H+ + Kaur-16-en-18-al <=> H2O + NADP+|NADP|Nicotinamideadenine dinucleotide phosphate|beta-Nicotinamideadenine dinucleotide phosphate|TPN|Triphosphopyridinenucleotide| + Kaur-16-en-18-oic acid

17009. R1970
   H2O + NADP+|NADP|Nicotinamideadenine dinucleotide phosphate|beta-Nicotinamideadenine dinucleotide phosphate|TPN|Triphosphopyridinenucleotide| + Neoabietal <=> NADPH + H+ + Neoabietic acid

17010. R14530
   NADPH + Oxygen + H+ + Neoabietal <=> H2O + NADP+|NADP|Nicotinamideadenine dinucleotide phosphate|beta-Nicotinamideadenine dinucleotide phosphate|TPN|Triphosphopyridinenucleotide| + Neoabietic acid

17011. R1971
   H2O + NADP+|NADP|Nicotinamideadenine dinucleotide phosphate|beta-Nicotinamideadenine dinucleotide phosphate|TPN|Triphosphopyridinenucleotide| + Levopimarinal <=> NADPH + H+ + Levopimaric acid

17012. R6390
   NADP+|NADP|Nicotinamideadenine dinucleotide phosphate|beta-Nicotinamideadenine dinucleotide phosphate|TPN|Triphosphopyridinenucleotide| + Levopimaric acid <=> NADPH + H+ + Dehydroabietic acid

17013. R6392
   NADP+|NADP|Nicotinamideadenine dinucleotide phosphate|beta-Nicotinamideadenine dinucleotide phosphate|TPN|Triphosphopyridinenucleotide| + Palustric acid <=> NADPH + H+ + Dehydroabietic acid

17014. R9358
   Oxygen + Levopimaric acid <=> Hydrogen peroxide|H2O2|Oxydol| + Dehydroabietic acid

17015. R9266
   Oxygen + Hydrocortisone sodium succinate <=> Hydrogen peroxide|H2O2|Oxydol| + Prednisolone sodium succinate

17016. R6311
   NADPH + H+ + Prednisolone sodium succinate <=> NADP+|NADP|Nicotinamideadenine dinucleotide phosphate|beta-Nicotinamideadenine dinucleotide phosphate|TPN|Triphosphopyridinenucleotide| + Hydrocortisone sodium succinate

17017. R1972
   H2O + NADP+|NADP|Nicotinamideadenine dinucleotide phosphate|beta-Nicotinamideadenine dinucleotide phosphate|TPN|Triphosphopyridinenucleotide| + Abietal <=> NADPH + H+ + Abietate

17018. R10477
   Hydrogen peroxide|H2O2|Oxydol| + Abieta-7,13-dien-18,18-diol <=> 2 H2O + Abietate

17019. R14252
   NADPH + Oxygen + H+ + Abietal <=> H2O + NADP+|NADP|Nicotinamideadenine dinucleotide phosphate|beta-Nicotinamideadenine dinucleotide phosphate|TPN|Triphosphopyridinenucleotide| + Abietate

17020. R15610
   NADH|DPNH|Reducednicotinamide adenine dinucleotide| + Oxygen + H+ + Abietal <=> H2O + NAD+|NAD|Nicotinamideadenine dinucleotide|DPN|Diphosphopyridinenucleotide|Nadide| + Abietate

17021. R11562
   NADH|DPNH|Reducednicotinamide adenine dinucleotide| + Oxygen + H+ + 3-Hydroxyisovalerate <=> H2O + NAD+|NAD|Nicotinamideadenine dinucleotide|DPN|Diphosphopyridinenucleotide|Nadide| + Formaldehyde + (R)-3-Hydroxybutanoate

17022. R11567
   NADH|DPNH|Reducednicotinamide adenine dinucleotide| + Oxygen + H+ + C20914 <=> H2O + NAD+|NAD|Nicotinamideadenine dinucleotide|DPN|Diphosphopyridinenucleotide|Nadide| + beta-Alanine + L-Aspartate 4-semialdehyde

17023. R11568
   NADH|DPNH|Reducednicotinamide adenine dinucleotide| + Oxygen + H+ + tRNA 3-(3-amino-3-carboxypropyl)-uridine <=> H2O + NAD+|NAD|Nicotinamideadenine dinucleotide|DPN|Diphosphopyridinenucleotide|Nadide| + L-Aspartate 4-semialdehyde + tRNA uridine

17024. R11572
   NADH|DPNH|Reducednicotinamide adenine dinucleotide| + Oxygen + H+ + 5-Methylbarbiturate <=> H2O + NAD+|NAD|Nicotinamideadenine dinucleotide|DPN|Diphosphopyridinenucleotide|Nadide| + Formaldehyde + Barbiturate

17025. R11573
   NADH|DPNH|Reducednicotinamide adenine dinucleotide| + Oxygen + H+ + (S)-beta-Methylindolepyruvate <=> H2O + NAD+|NAD|Nicotinamideadenine dinucleotide|DPN|Diphosphopyridinenucleotide|Nadide| + Formaldehyde + Indolepyruvate

17026. R11574
   NADH|DPNH|Reducednicotinamide adenine dinucleotide| + Oxygen + H+ + 1-Aminocyclopentanecarboxylate <=> H2O + NAD+|NAD|Nicotinamideadenine dinucleotide|DPN|Diphosphopyridinenucleotide|Nadide| + L-2-Aminoadipate 6-semialdehyde

17027. R11576
   NADH|DPNH|Reducednicotinamide adenine dinucleotide| + Oxygen + H+ + Multi-methyl-branched acyl-CoA <=> H2O + NAD+|NAD|Nicotinamideadenine dinucleotide|DPN|Diphosphopyridinenucleotide|Nadide| + Formaldehyde + Short-chain acyl-CoA

17028. R6578
   NADP+|NADP|Nicotinamideadenine dinucleotide phosphate|beta-Nicotinamideadenine dinucleotide phosphate|TPN|Triphosphopyridinenucleotide| + Short-chain acyl-CoA <=> NADPH + H+ + 2,3-Dehydroacyl-CoA

17029. R6818
   FAD + Short-chain acyl-CoA <=> 2,3-Dehydroacyl-CoA + FADH2

17030. R21501
   NADH|DPNH|Reducednicotinamide adenine dinucleotide| + Oxygen + H+ + Short-chain acyl-CoA <=> 2 H2O + NAD+|NAD|Nicotinamideadenine dinucleotide|DPN|Diphosphopyridinenucleotide|Nadide| + 2,3-Dehydroacyl-CoA

17031. R11577
   NADH|DPNH|Reducednicotinamide adenine dinucleotide| + Oxygen + H+ + (2S,3R)-3-Hydroxybutane-1,2,3-tricarboxylate <=> H2O + NAD+|NAD|Nicotinamideadenine dinucleotide|DPN|Diphosphopyridinenucleotide|Nadide| + Formaldehyde + Isocitrate

17032. R13913
   NADPH + Oxygen + H+ + Propane-1,2,3-tricarboxylate <=> H2O + NADP+|NADP|Nicotinamideadenine dinucleotide phosphate|beta-Nicotinamideadenine dinucleotide phosphate|TPN|Triphosphopyridinenucleotide| + Isocitrate

17033. R16142
   NADH|DPNH|Reducednicotinamide adenine dinucleotide| + Oxygen + H+ + Propane-1,2,3-tricarboxylate <=> H2O + NAD+|NAD|Nicotinamideadenine dinucleotide|DPN|Diphosphopyridinenucleotide|Nadide| + Isocitrate

17034. R19293
   2 NADPH + Oxygen + H+ + 2-Caffeoylisocitrate <=> H2O + 2 NADP+|NADP|Nicotinamideadenine dinucleotide phosphate|beta-Nicotinamideadenine dinucleotide phosphate|TPN|Triphosphopyridinenucleotide| + Isocitrate + Caffeate

17035. R19121
   2 NADPH + Oxygen + H+ + Chlorogenate <=> H2O + 2 NADP+|NADP|Nicotinamideadenine dinucleotide phosphate|beta-Nicotinamideadenine dinucleotide phosphate|TPN|Triphosphopyridinenucleotide| + Quinate + Caffeate

17036. R19160
   2 NADPH + Oxygen + H+ + Rosmarinate <=> H2O + 2 NADP+|NADP|Nicotinamideadenine dinucleotide phosphate|beta-Nicotinamideadenine dinucleotide phosphate|TPN|Triphosphopyridinenucleotide| + Caffeate + 3-(3,4-Dihydroxyphenyl)lactate

17037. R19310
   2 NADPH + Oxygen + H+ + 2-O-Caffeoylglucarate <=> H2O + 2 NADP+|NADP|Nicotinamideadenine dinucleotide phosphate|beta-Nicotinamideadenine dinucleotide phosphate|TPN|Triphosphopyridinenucleotide| + D-Glucarate + Caffeate

17038. R20998
   Oxygen + Tetrahydrobiopterin + 4-Coumarate <=> Caffeate + 4a-Hydroxytetrahydrobiopterin

17039. R21405
   NADH|DPNH|Reducednicotinamide adenine dinucleotide| + Oxygen + H+ + 3,4-Dihydroxyphenylpropanoate <=> 2 H2O + NAD+|NAD|Nicotinamideadenine dinucleotide|DPN|Diphosphopyridinenucleotide|Nadide| + Caffeate

17040. R23675
   S-Adenosyl-L-methionine|S-Adenosylmethionine|AdoMet|SAM| + Caffeate <=> S-Adenosyl-L-homocysteine|S-Adenosylhomocysteine| + H+ + Isoferulic acid

17041. R23218
   S-Adenosyl-L-methionine|S-Adenosylmethionine|AdoMet|SAM| + Rhizocticin B <=> S-Adenosyl-L-homocysteine|S-Adenosylhomocysteine| + H+ + Rhizocticin C

17042. R25101
   S-Adenosyl-L-methionine|S-Adenosylmethionine|AdoMet|SAM| + Rhizocticin B <=> S-Adenosyl-L-homocysteine|S-Adenosylhomocysteine| + Rhizocticin C

17043. R129720
   H2O + Rhizocticin C <=> L-Isoleucine + Rhizocticin A

17044. R129714
   H2O + Rhizocticin B <=> L-Valine + Rhizocticin A

17045. R129721
   H2O + Rhizocticin D <=> L-Leucine + Rhizocticin A

17046. R41473
   L-Leucine + [Dihydrolipoyllysine-residue acetyltransferase] S-acetyldihydrolipoyllysine <=> N-Acetyl-L-leucine + Dihydrolipoylprotein

17047. R41474
   L-Leucine + S-Acetylthioethanolamine <=> Cysteamine + N-Acetyl-L-leucine

17048. R32839
   Testosterone + S-Acetylthioethanolamine <=> Cysteamine + Testosterone acetate

17049. R33001
   Benzyl alcohol + S-Acetylthioethanolamine <=> Cysteamine + Benzyl acetate

17050. R18523
   2 NADPH + Oxygen + H+ + Benzyl acetate <=> H2O + 2 NADP+|NADP|Nicotinamideadenine dinucleotide phosphate|beta-Nicotinamideadenine dinucleotide phosphate|TPN|Triphosphopyridinenucleotide| + Acetate + Benzyl alcohol

17051. R17749
   2 NADPH + Oxygen + H+ + cis-Acetylacrylate <=> H2O + 2 NADP+|NADP|Nicotinamideadenine dinucleotide phosphate|beta-Nicotinamideadenine dinucleotide phosphate|TPN|Triphosphopyridinenucleotide| + Acetate + Acrylic acid

17052. R17803
   2 NADPH + Oxygen + H+ + Medroxyprogesterone acetate <=> H2O + 2 NADP+|NADP|Nicotinamideadenine dinucleotide phosphate|beta-Nicotinamideadenine dinucleotide phosphate|TPN|Triphosphopyridinenucleotide| + Acetate + Medroxyprogesterone

17053. R17804
   2 NADPH + Oxygen + H+ + Megestrol acetate <=> H2O + 2 NADP+|NADP|Nicotinamideadenine dinucleotide phosphate|beta-Nicotinamideadenine dinucleotide phosphate|TPN|Triphosphopyridinenucleotide| + Acetate + Megestrol

17054. R17805
   2 NADPH + Oxygen + H+ + Norethindrone acetate <=> H2O + 2 NADP+|NADP|Nicotinamideadenine dinucleotide phosphate|beta-Nicotinamideadenine dinucleotide phosphate|TPN|Triphosphopyridinenucleotide| + Acetate + Norethindrone

17055. R17810
   2 NADPH + Oxygen + H+ + Cortisone acetate <=> H2O + 2 NADP+|NADP|Nicotinamideadenine dinucleotide phosphate|beta-Nicotinamideadenine dinucleotide phosphate|TPN|Triphosphopyridinenucleotide| + Acetate + Cortisone

17056. R17811
   2 NADPH + Oxygen + H+ + Dexamethasone acetate anhydrous <=> H2O + 2 NADP+|NADP|Nicotinamideadenine dinucleotide phosphate|beta-Nicotinamideadenine dinucleotide phosphate|TPN|Triphosphopyridinenucleotide| + Acetate + Betamethasone

17057. R17813
   2 NADPH + Oxygen + H+ + Prednisolone acetate <=> H2O + 2 NADP+|NADP|Nicotinamideadenine dinucleotide phosphate|beta-Nicotinamideadenine dinucleotide phosphate|TPN|Triphosphopyridinenucleotide| + Acetate + Prednisolone

17058. R17814
   2 NADPH + Oxygen + H+ + Fludrocortisone acetate <=> H2O + 2 NADP+|NADP|Nicotinamideadenine dinucleotide phosphate|beta-Nicotinamideadenine dinucleotide phosphate|TPN|Triphosphopyridinenucleotide| + Acetate + Fludrocortisone

17059. R17830
   2 NADPH + Oxygen + H+ + Acetylcaranine <=> H2O + 2 NADP+|NADP|Nicotinamideadenine dinucleotide phosphate|beta-Nicotinamideadenine dinucleotide phosphate|TPN|Triphosphopyridinenucleotide| + Acetate + Caranine

17060. R17846
   2 NADPH + Oxygen + H+ + Lupeol acetate <=> H2O + 2 NADP+|NADP|Nicotinamideadenine dinucleotide phosphate|beta-Nicotinamideadenine dinucleotide phosphate|TPN|Triphosphopyridinenucleotide| + Acetate + Lupeol

17061. R17853
   2 NADPH + Oxygen + H+ + Acetylbrowniine <=> H2O + 2 NADP+|NADP|Nicotinamideadenine dinucleotide phosphate|beta-Nicotinamideadenine dinucleotide phosphate|TPN|Triphosphopyridinenucleotide| + Acetate + Browniine

17062. R17855
   2 NADPH + Oxygen + H+ + Nudicauline <=> H2O + 2 NADP+|NADP|Nicotinamideadenine dinucleotide phosphate|beta-Nicotinamideadenine dinucleotide phosphate|TPN|Triphosphopyridinenucleotide| + Acetate + 14-Deacetylnudicauline

17063. R17856
   2 NADPH + Oxygen + H+ + Ovatine <=> H2O + 2 NADP+|NADP|Nicotinamideadenine dinucleotide phosphate|beta-Nicotinamideadenine dinucleotide phosphate|TPN|Triphosphopyridinenucleotide| + Acetate + Veatchine

17064. R17857
   2 NADPH + Oxygen + H+ + Tricornine <=> H2O + 2 NADP+|NADP|Nicotinamideadenine dinucleotide phosphate|beta-Nicotinamideadenine dinucleotide phosphate|TPN|Triphosphopyridinenucleotide| + Acetate + Lycoctonine

17065. R17860
   2 NADPH + Oxygen + H+ + Polysialic acid acetylated at O-9 <=> H2O + 2 NADP+|NADP|Nicotinamideadenine dinucleotide phosphate|beta-Nicotinamideadenine dinucleotide phosphate|TPN|Triphosphopyridinenucleotide| + Acetate + alpha-2,8-Linked polymer of sialic acid

17066. R17875
   2 NADPH + Oxygen + H+ + Cucurbitacin B <=> H2O + 2 NADP+|NADP|Nicotinamideadenine dinucleotide phosphate|beta-Nicotinamideadenine dinucleotide phosphate|TPN|Triphosphopyridinenucleotide| + Acetate + Cucurbitacin D

17067. R17876
   2 NADPH + Oxygen + H+ + Cucurbitacin E <=> H2O + 2 NADP+|NADP|Nicotinamideadenine dinucleotide phosphate|beta-Nicotinamideadenine dinucleotide phosphate|TPN|Triphosphopyridinenucleotide| + Acetate + Cucurbitacin I

17068. R17877
   2 NADPH + Oxygen + H+ + Cucurbitacin Q <=> H2O + 2 NADP+|NADP|Nicotinamideadenine dinucleotide phosphate|beta-Nicotinamideadenine dinucleotide phosphate|TPN|Triphosphopyridinenucleotide| + Acetate + Cucurbitacin F

17069. R17879
   2 NADPH + Oxygen + H+ + Asclepin <=> H2O + 2 NADP+|NADP|Nicotinamideadenine dinucleotide phosphate|beta-Nicotinamideadenine dinucleotide phosphate|TPN|Triphosphopyridinenucleotide| + Acetate + Calactin

17070. R17889
   2 NADPH + Oxygen + H+ + Rhodojaponin IV <=> H2O + 2 NADP+|NADP|Nicotinamideadenine dinucleotide phosphate|beta-Nicotinamideadenine dinucleotide phosphate|TPN|Triphosphopyridinenucleotide| + Acetate + Grayanotoxin I

17071. R17897
   2 NADPH + Oxygen + H+ + Angustibalin <=> H2O + 2 NADP+|NADP|Nicotinamideadenine dinucleotide phosphate|beta-Nicotinamideadenine dinucleotide phosphate|TPN|Triphosphopyridinenucleotide| + Acetate + Helenalin

17072. R17899
   2 NADPH + Oxygen + H+ + Arnicolide A <=> H2O + 2 NADP+|NADP|Nicotinamideadenine dinucleotide phosphate|beta-Nicotinamideadenine dinucleotide phosphate|TPN|Triphosphopyridinenucleotide| + Acetate + Plenolin

17073. R17900
   2 NADPH + Oxygen + H+ + Rutamarin <=> H2O + 2 NADP+|NADP|Nicotinamideadenine dinucleotide phosphate|beta-Nicotinamideadenine dinucleotide phosphate|TPN|Triphosphopyridinenucleotide| + Acetate + Heliettin

17074. R17910
   2 NADPH + Oxygen + H+ + Eupachlorin acetate <=> H2O + 2 NADP+|NADP|Nicotinamideadenine dinucleotide phosphate|beta-Nicotinamideadenine dinucleotide phosphate|TPN|Triphosphopyridinenucleotide| + Acetate + Eupachlorin

17075. R17912
   2 NADPH + Oxygen + H+ + Euparotin acetate <=> H2O + 2 NADP+|NADP|Nicotinamideadenine dinucleotide phosphate|beta-Nicotinamideadenine dinucleotide phosphate|TPN|Triphosphopyridinenucleotide| + Acetate + Euparotin

17076. R17913
   2 NADPH + Oxygen + H+ + Gaillardin <=> H2O + 2 NADP+|NADP|Nicotinamideadenine dinucleotide phosphate|beta-Nicotinamideadenine dinucleotide phosphate|TPN|Triphosphopyridinenucleotide| + Acetate + Pleniradin

17077. R17921
   2 NADPH + Oxygen + H+ + Tulipinolide <=> H2O + 2 NADP+|NADP|Nicotinamideadenine dinucleotide phosphate|beta-Nicotinamideadenine dinucleotide phosphate|TPN|Triphosphopyridinenucleotide| + Acetate + Eupatolide

17078. R17928
   2 NADPH + Oxygen + H+ + Cinnamodial <=> H2O + 2 NADP+|NADP|Nicotinamideadenine dinucleotide phosphate|beta-Nicotinamideadenine dinucleotide phosphate|TPN|Triphosphopyridinenucleotide| + Acetate + Mukaadial

17079. R17957
   2 NADPH + Oxygen + H+ + (1S,2R,4S)-(-)-Bornyl acetate <=> H2O + 2 NADP+|NADP|Nicotinamideadenine dinucleotide phosphate|beta-Nicotinamideadenine dinucleotide phosphate|TPN|Triphosphopyridinenucleotide| + Acetate + Borneol

17080. R18638
   2 NADPH + Oxygen + H+ + Bornyl isovalerate <=> H2O + 2 NADP+|NADP|Nicotinamideadenine dinucleotide phosphate|beta-Nicotinamideadenine dinucleotide phosphate|TPN|Triphosphopyridinenucleotide| + Borneol + 3-Methylbutanoic acid

17081. R18728
   2 NADPH + Oxygen + H+ + Biondinin C <=> H2O + 2 NADP+|NADP|Nicotinamideadenine dinucleotide phosphate|beta-Nicotinamideadenine dinucleotide phosphate|TPN|Triphosphopyridinenucleotide| + 4-Coumarate + Borneol

17082. R23690
   S-Adenosyl-L-methionine|S-Adenosylmethionine|AdoMet|SAM| + Borneol <=> S-Adenosyl-L-homocysteine|S-Adenosylhomocysteine| + H+ + 2-Methylisoborneol

17083. R25566
   S-Adenosyl-L-methionine|S-Adenosylmethionine|AdoMet|SAM| + Borneol <=> S-Adenosyl-L-homocysteine|S-Adenosylhomocysteine| + 2-Methylisoborneol

17084. R23220
   S-Adenosyl-L-methionine|S-Adenosylmethionine|AdoMet|SAM| + Fortimicin KL1 <=> S-Adenosyl-L-homocysteine|S-Adenosylhomocysteine| + H+ + Fortimicin KK1

17085. R25095
   S-Adenosyl-L-methionine|S-Adenosylmethionine|AdoMet|SAM| + Fortimicin KL1 <=> S-Adenosyl-L-homocysteine|S-Adenosylhomocysteine| + Fortimicin KK1

17086. R23221
   S-Adenosyl-L-methionine|S-Adenosylmethionine|AdoMet|SAM| + Fortimicin AP <=> S-Adenosyl-L-homocysteine|S-Adenosylhomocysteine| + H+ + Fortimicin B

17087. R25128
   S-Adenosyl-L-homocysteine|S-Adenosylhomocysteine| + Fortimicin B <=> S-Adenosyl-L-methionine|S-Adenosylmethionine|AdoMet|SAM| + Fortimicin AP

17088. R26213
   5,6,7,8-Tetrahydromethanopterin|H4MPT|Tetrahydromethanopterin| + Fortimicin B <=> 5-Methyl-5,6,7,8-tetrahydromethanopterin|5-Methyltetrahydromethanopterin|5-Methyl-H4MPT| + Fortimicin AP

17089. R25934
   5,6,7,8-Tetrahydromethanopterin|H4MPT|Tetrahydromethanopterin| + Arecoline <=> 5-Methyl-5,6,7,8-tetrahydromethanopterin|5-Methyltetrahydromethanopterin|5-Methyl-H4MPT| + Guvacoline

17090. R24477
   S-Adenosyl-L-homocysteine|S-Adenosylhomocysteine| + Arecoline <=> S-Adenosyl-L-methionine|S-Adenosylmethionine|AdoMet|SAM| + Guvacoline

17091. R24738
   S-Adenosyl-L-methionine|S-Adenosylmethionine|AdoMet|SAM| + Guvacine <=> S-Adenosyl-L-homocysteine|S-Adenosylhomocysteine| + Guvacoline

17092. R26183
   5,6,7,8-Tetrahydromethanopterin|H4MPT|Tetrahydromethanopterin| + Guvacoline <=> 5-Methyl-5,6,7,8-tetrahydromethanopterin|5-Methyltetrahydromethanopterin|5-Methyl-H4MPT| + Guvacine

17093. R25937
   5-Methyl-5,6,7,8-tetrahydromethanopterin|5-Methyltetrahydromethanopterin|5-Methyl-H4MPT| + N,N-Didesmethyltamoxifen <=> 5,6,7,8-Tetrahydromethanopterin|H4MPT|Tetrahydromethanopterin| + N-Desmethyltamoxifen

17094. R25938
   5-Methyl-5,6,7,8-tetrahydromethanopterin|5-Methyltetrahydromethanopterin|5-Methyl-H4MPT| + alpha-Hydroxy-N-desmethyltamoxifen <=> 5,6,7,8-Tetrahydromethanopterin|H4MPT|Tetrahydromethanopterin| + alpha-Hydroxytamoxifen

17095. R25939
   5-Methyl-5,6,7,8-tetrahydromethanopterin|5-Methyltetrahydromethanopterin|5-Methyl-H4MPT| + Nornitrogen mustard <=> 5,6,7,8-Tetrahydromethanopterin|H4MPT|Tetrahydromethanopterin| + Nitrogen mustard

17096. R25940
   5-Methyl-5,6,7,8-tetrahydromethanopterin|5-Methyltetrahydromethanopterin|5-Methyl-H4MPT| + 2-Amino-4-nitrophenol <=> 5,6,7,8-Tetrahydromethanopterin|H4MPT|Tetrahydromethanopterin| + 5-Nitro-ortho-anisidine

17097. R25942
   5-Methyl-5,6,7,8-tetrahydromethanopterin|5-Methyltetrahydromethanopterin|5-Methyl-H4MPT| + Didemethylcitalopram <=> 5,6,7,8-Tetrahydromethanopterin|H4MPT|Tetrahydromethanopterin| + Demethylcitalopram

17098. R25944
   5-Methyl-5,6,7,8-tetrahydromethanopterin|5-Methyltetrahydromethanopterin|5-Methyl-H4MPT| + L-alpha-Acetyl-N,N-dinormethadol <=> 5,6,7,8-Tetrahydromethanopterin|H4MPT|Tetrahydromethanopterin| + L-alpha-Acetyl-N-normethadol

17099. R25945
   5-Methyl-5,6,7,8-tetrahydromethanopterin|5-Methyltetrahydromethanopterin|5-Methyl-H4MPT| + Deacetylcolchicine <=> 5,6,7,8-Tetrahydromethanopterin|H4MPT|Tetrahydromethanopterin| + Demecolcine

17100. R25946
   5,6,7,8-Tetrahydromethanopterin|H4MPT|Tetrahydromethanopterin| + Estragole <=> 5-Methyl-5,6,7,8-tetrahydromethanopterin|5-Methyltetrahydromethanopterin|5-Methyl-H4MPT| + Chavicol

17101. R18057
   2 NADPH + Oxygen + H+ + Lusitanicoside <=> H2O + 2 NADP+|NADP|Nicotinamideadenine dinucleotide phosphate|beta-Nicotinamideadenine dinucleotide phosphate|TPN|Triphosphopyridinenucleotide| + Robinobiose + Chavicol

17102. R129146
   H2O + Lusitanicoside <=> Robinobiose + Chavicol

17103. R13023
   NADPH + Oxygen + H+ + Robinobiose <=> H2O + NADP+|NADP|Nicotinamideadenine dinucleotide phosphate|beta-Nicotinamideadenine dinucleotide phosphate|TPN|Triphosphopyridinenucleotide| + Isomaltose

17104. R15164
   NADH|DPNH|Reducednicotinamide adenine dinucleotide| + Oxygen + H+ + Robinobiose <=> H2O + NAD+|NAD|Nicotinamideadenine dinucleotide|DPN|Diphosphopyridinenucleotide|Nadide| + Isomaltose

17105. R17843
   2 NADPH + Oxygen + H+ + Crocin <=> H2O + 2 NADP+|NADP|Nicotinamideadenine dinucleotide phosphate|beta-Nicotinamideadenine dinucleotide phosphate|TPN|Triphosphopyridinenucleotide| + Isomaltose + beta-D-Gentiobiosyl crocetin

17106. R18687
   2 NADPH + Oxygen + H+ + trans-Crocetin (beta-D-glucosyl) (beta-D-gentibiosyl) ester <=> H2O + 2 NADP+|NADP|Nicotinamideadenine dinucleotide phosphate|beta-Nicotinamideadenine dinucleotide phosphate|TPN|Triphosphopyridinenucleotide| + D-Glucose + beta-D-Gentiobiosyl crocetin

17107. R18860
   2 NADPH + Oxygen + H+ + beta-D-Gentiobiosyl crocetin <=> H2O + 2 NADP+|NADP|Nicotinamideadenine dinucleotide phosphate|beta-Nicotinamideadenine dinucleotide phosphate|TPN|Triphosphopyridinenucleotide| + Isomaltose + Crocetin

17108. R18679
   2 NADPH + Oxygen + H+ + Osthenol-7-O-beta-D-gentiobioside <=> H2O + 2 NADP+|NADP|Nicotinamideadenine dinucleotide phosphate|beta-Nicotinamideadenine dinucleotide phosphate|TPN|Triphosphopyridinenucleotide| + Isomaltose + Osthenol

17109. R23232
   S-Adenosyl-L-methionine|S-Adenosylmethionine|AdoMet|SAM| + Osthenol <=> S-Adenosyl-L-homocysteine|S-Adenosylhomocysteine| + H+ + Osthol

17110. R23222
   S-Adenosyl-L-methionine|S-Adenosylmethionine|AdoMet|SAM| + Istamycin AP <=> S-Adenosyl-L-homocysteine|S-Adenosylhomocysteine| + H+ + Istamycin Y0

17111. R23223
   S-Adenosyl-L-methionine|S-Adenosylmethionine|AdoMet|SAM| + Istamycin Y0 <=> S-Adenosyl-L-homocysteine|S-Adenosylhomocysteine| + H+ + Sannamycin B

17112. R25130
   S-Adenosyl-L-methionine|S-Adenosylmethionine|AdoMet|SAM| + Istamycin Y0 <=> S-Adenosyl-L-homocysteine|S-Adenosylhomocysteine| + Sannamycin B

17113. R26173
   5,6,7,8-Tetrahydromethanopterin|H4MPT|Tetrahydromethanopterin| + Sannamycin B <=> 5-Methyl-5,6,7,8-tetrahydromethanopterin|5-Methyltetrahydromethanopterin|5-Methyl-H4MPT| + Istamycin Y0

17114. R25129
   S-Adenosyl-L-homocysteine|S-Adenosylhomocysteine| + Istamycin Y0 <=> S-Adenosyl-L-methionine|S-Adenosylmethionine|AdoMet|SAM| + Istamycin AP

17115. R26117
   5,6,7,8-Tetrahydromethanopterin|H4MPT|Tetrahydromethanopterin| + Istamycin Y0 <=> 5-Methyl-5,6,7,8-tetrahydromethanopterin|5-Methyltetrahydromethanopterin|5-Methyl-H4MPT| + Istamycin AP

17116. R25948
   5-Methyl-5,6,7,8-tetrahydromethanopterin|5-Methyltetrahydromethanopterin|5-Methyl-H4MPT| + Laurolitsine <=> 5,6,7,8-Tetrahydromethanopterin|H4MPT|Tetrahydromethanopterin| + Boldine

17117. R25950
   5-Methyl-5,6,7,8-tetrahydromethanopterin|5-Methyltetrahydromethanopterin|5-Methyl-H4MPT| + Guanidine <=> 5,6,7,8-Tetrahydromethanopterin|H4MPT|Tetrahydromethanopterin| + Methylguanidine

17118. R25951
   Ubiquinone + 5,6,7,8-Tetrahydromethanopterin|H4MPT|Tetrahydromethanopterin| <=> 5-Methyl-5,6,7,8-tetrahydromethanopterin|5-Methyltetrahydromethanopterin|5-Methyl-H4MPT| + 2-Polyprenyl-3-methyl-5-hydroxy-6-methoxy-1,4-benzoquinone

17119. R25952
   5-Methyl-5,6,7,8-tetrahydromethanopterin|5-Methyltetrahydromethanopterin|5-Methyl-H4MPT| + (S)-Corytuberine <=> 5,6,7,8-Tetrahydromethanopterin|H4MPT|Tetrahydromethanopterin| + Isocorydine

17120. R25953
   5,6,7,8-Tetrahydromethanopterin|H4MPT|Tetrahydromethanopterin| + Rubrofusarin <=> 5-Methyl-5,6,7,8-tetrahydromethanopterin|5-Methyltetrahydromethanopterin|5-Methyl-H4MPT| + Norrubrofusarin

17121. R25113
   S-Adenosyl-L-homocysteine|S-Adenosylhomocysteine| + Rubrofusarin <=> S-Adenosyl-L-methionine|S-Adenosylmethionine|AdoMet|SAM| + Norrubrofusarin

17122. R23225
   S-Adenosyl-L-methionine|S-Adenosylmethionine|AdoMet|SAM| + (2S)-Ethylmalonyl-CoA <=> S-Adenosyl-L-homocysteine|S-Adenosylhomocysteine| + H+ + Propylmalonyl-CoA

17123. R1653
   Propylmalonyl-CoA <=> CO2 + Pentanoyl-CoA